AGORA2 Enterococcus faecium E1622: Glyoxylate and dicarboxylate metabolism
Organism: Enterococcus faecium E1622
3 reactions and 2 genes.

- H+ + (S)-lactaldehyde + NADH ⇌ (S)-propane-1,2-diol + NAD+ in the cytosol. lacaldehyde reductase (S-propane-1,2-diol forming) (EC 1.1.1.77), encoded by OIM_RS13110. Rhea 15936; KEGG R02258; MetaNetX MNXR95714.
- 2-Hydroxy-3-oxopropanoate + H+ + NADH → D-glycerate + NAD+ in the cytosol. tartronate semialdehyde reductase irreversible, encoded by OIM_RS14475.
- 2-Hydroxy-3-oxopropanoate + H+ + NADPH ⇌ D-glycerate + NADP+ in the cytosol. tartronate semialdehyde reductase, NADP (EC 1.1.1.60), encoded by OIM_RS14475. MetaNetX MNXR6034.

Genes: OIM_RS13110, OIM_RS14475